Vancomycin resistance - Methylorubrum extorquens AM1
KEGG pathway mea01502
Organism: Methylorubrum extorquens AM1 (Prokaryotes > Bacteria > Alphaproteobacteria > Methylorubrum)
The steps and any description are KEGG's general ones. This genome's genes are matched to them by orthology.
Class: Human Diseases > Drug resistance: antimicrobial

Genes
Mex_1p0607: D-alanyl-D-alanine dipeptidase [K08641; EC 3.4.13.22]
ddlB (Mex_1p3151): D-alanine--D-alanine ligase [K01921; EC 6.3.2.4]
Mex_1p4319: putative alanine racemase (alr-like) [K01775; EC 5.1.1.1]
murF (Mex_1p5086): UDP-N-acetylmuramoyl-tripeptide--D-alanyl-D-alanine ligase [K01929; EC 6.3.2.10]
mraY (Mex_1p5085): Phospho-N-acetylmuramoyl-pentapeptide-transferase [K01000; EC 2.7.8.13]
putative glycosyl transferase (Mex_1p0093): putative UDP-N-acetylglucosamine, LPS N-acetylglucosamine transferase [K02563; EC 2.4.1.227]
putative glycosyl transferase (Mex_1p1016): putative UDP-N-acetylglucosamine, LPS N-acetylglucosamine transferase [K02563; EC 2.4.1.227]
murG (Mex_1p3147): Undecaprenyldiphospho-muramoylpentapeptide beta-N-acetylglucosaminyltransferase [K02563; EC 2.4.1.227]
